One subsystem of Path2Models BMID000000140366, a genome-scale metabolic model of Shewanella amazonensis (strain ATCC BAA-1098 / SB2B): 2 reactions and 4 genes.
The model assigns no subsystems; reactions are grouped by the KEGG pathway of their KEGG reaction, so a group may be only a fragment of its pathway. Arrows are two-way because the pipeline did not curate directions.

- H(+) + D-alanyl-D-alanine + ADP + phosphate <-> 2 D-alanine zwitterion + ATP in the intracellular. D-alanine:D-alanine ligase (ADP-forming) (EC 6.3.2.4), encoded by Sama_1903 or MetaCyc_GH0T_1980_MONOMER.
- D-alanine zwitterion <-> L-alanine zwitterion in the intracellular. alanine racemase (EC 5.1.1.1), encoded by Sama_3057 or MetaCyc_GH0T_3177_MONOMER.

Genes: Sama_1903, MetaCyc_GH0T_1980_MONOMER, Sama_3057, MetaCyc_GH0T_3177_MONOMER

Subsystem: D-Alanine metabolism